Unconfirmed_Organism:_Clostridioides_difficile_630_SEED_model (opencobra/COBRA.papers): Exchange and demand reactions
Organism: Clostridioides difficile 630
118 reactions.

Boundary reactions, cytosol_0, both ways: 4-5-dihydroxy-2-3-pentanedione; glycogen(n-1); Biomass.
Boundary reactions, extracellular_0, both ways: L-methionine R-oxide; Pb; L-alanylglycine; ala-L-Thr-L; ala-L-glu-L; Salicin; Cd2+; Cbl; GLUM; D-Fructose; Glycerol-3-phosphate; H2O; L-Glutamate; Na+; Cu2+; D-Mannitol; H+; L-Leucine; chromate; Cys-Gly; (R)-3-Hydroxybutanoate; L-Arginine; Ornithine; hexanesulfonate; Fe2+; Maltose; Gly-Met; Phosphate; L-Methionine; Choline sulfate; Choline; ala-L-asp-L; Sucrose; L-Isoleucine; ethanesulfonate; Dulcose; Taurine; 2-keto-3-deoxygluconate; Gly-Phe; Spermidine; Xylose; Ferrichrome; D-Methionine; N-Acetyl-D-glucosamine; L-Alanine; Gly-Cys; Ursin; Putrescine; XAN; Gly-Gln; Allantoin; Riboflavin; L-Arabinose; Amylotriose; Sorbitol; Vitamin B12r; D-Alanine; Cytosine; Mg; Molybdate; K+; D-Mannose; Thiamin; Thyminose; Arsenate; Isethionate; butanesulfonate; BET; L-Tryptophan; Formate; Gly-Tyr; Sulfate; fe3; L-Proline; Co2+; L-Methionine S-oxide; Cl-; Hg2+; Ala-Leu; Aminoethanol; L-Cysteate; gly-asp-L; D-Glucose; Carnitine; MOPS; TRHL; D-Ribose; HYXN; Sulfoacetate; gly-pro-L; Maltohexaose; Gly-Leu; BIOT; O2; Vitamin B12; gly-glu-L; L-Valine; methanesulfonate; Ala-Gln; Uracil; Arsenite; met-L-ala-L; gly-asn-L; LACT; Ala-His; CELB; CO2; Folate; ocdca; Ca2+; Mn2+; Heme; meso-2,6-Diaminopimelate; Menaquinone 7; Zn2+.